Benzoate degradation in Lactiplantibacillus plantarum WCFS1
Subsystem of Lactobacillus_plantarum (mifne/co-cultivation-metabolic-atlas), a genome-scale metabolic model of Lactiplantibacillus plantarum WCFS1. It holds 3 reactions and 2 genes.

- 2-Carboxy-2,5-dihydro-5-oxofuran-2-acetate => 5-Oxo-4,5-dihydrofuran-2-acetate + CO2 + H+ in the cytoplasm. 4-carboxymuconolactone decarboxylase (EC 4.1.1.44), encoded by COBRAProtein15 [lp_2852].
- 3-Carboxy-cis,cis-muconate + H+ <=> 4-Carboxymuconolactone in the cytoplasm. 3-carboxy-cis,cis-muconate cycloisomerase, encoded by COBRAProtein66 [lp_3269].
- 4-Carboxymuconolactone + H+ => 5-Oxo-4,5-dihydrofuran-2-acetate + CO2 in the cytoplasm. 4-carboxymuconolactone decarboxylase, encoded by COBRAProtein15 [lp_2852].